Fatty Acid Metabolism in an organism or community that the file does not name
Subsystem of Skeletal Muscle ['T1(81358)'] (ACabbia/tissueModels-distance), a genome-scale metabolic model of an organism or community that the file does not name. It holds 18 reactions and 9 genes.
The model file names no subsystems; reactions are grouped by the subsystem or pathway that their identifiers have in BiGG, VMH, KEGG or MetaCyc, so a group may be only a fragment of its pathway.

1. acyl-CoA oxidase (hexadecanoyl-CoA), peroxisomal
   dioxygen + palmitoyl-CoA(4-) → hydrogen peroxide + (E)-hexadec-2-enoyl-CoA(4-)  (peroxisome)
   Genes: HGNC:119

2. aldehyde dehydrogenase (pristanal, NAD)
   water + NAD(1-) + Pristanal c → 2 proton + NADH(2-) + pristanic acid  (cytoplasm)
   Genes: HGNC:403

3. carnitine dimethyl nonanoyl transferase, revsible, peroxisomal
   (R)-carnitine + 4,8 dimethylnonanoyl-CoA ⇌ coenzyme A(4-) + O-(4,8-dimethylnonanoyl)carnitine  (peroxisome)
   Genes: HGNC:2342 or HGNC:2366

4. acetyl-CoA C-acetyltransferase (octanoyl-CoA), peroxisomal, EC 2.3.1.16, 2.3.1.9
   3-oxodecanoyl-CoA + coenzyme A(4-) → acetyl-CoA(4-) + octanoyl-CoA(4-)  (peroxisome)
   Genes: HGNC:82

5. carnitine O-acetyltransferase, reverse direction, peroxisomal, EC 2.3.1.7
   acetyl-CoA(4-) + (R)-carnitine ⇌ O-acetyl-L-carnitine + coenzyme A(4-)  (peroxisome)
   Genes: HGNC:2342

6. acetyl-CoA C-acyltransferase (decanoyl-CoA), peroxisomal, EC 2.3.1.9
   3-oxolauroyl-CoA + coenzyme A(4-) → acetyl-CoA(4-) + decanoyl-CoA(4-)  (peroxisome)
   Genes: HGNC:82

7. acetyl-CoA C-acetyltransferase (dodecanoyl), peroxisomal, EC 2.3.1.16, 2.3.1.9
   3-oxotetradecanoyl-CoA + coenzyme A(4-) → acetyl-CoA(4-) + lauroyl-CoA(4-)  (peroxisome)
   Genes: HGNC:82

8. acetyl-CoA acyltransferase (tetradecanoyl-CoA), peroxisomal, EC 2.3.1.155, 2.3.1.16, 2.3.1.9
   3-oxopalmitoyl-CoA(4-) + coenzyme A(4-) → acetyl-CoA(4-) + myristoyl-CoA(4-)  (peroxisome)
   Genes: HGNC:82

9. carnitine O-acetyltransferase, endolasmic reticulum, EC 2.3.1.7
   acetyl-CoA(4-) + (R)-carnitine ⇌ O-acetyl-L-carnitine + coenzyme A(4-)  (endoplasmic reticulum)
   Genes: HGNC:2342

10. carnitine O-aceyltransferase, mitochondrial, EC 2.3.1.7
   O-acetyl-L-carnitine + coenzyme A(4-) ⇌ acetyl-CoA(4-) + (R)-carnitine  (mitochondrion)
   Genes: HGNC:2342

11. dodecenoyl-Coenzyme A delta isomerase
   trans-dodec-2-enoyl-CoA(4-) ⇌ cis-dodec-3-enoyl-CoA(4-)  (mitochondrion)
   Genes: HGNC:14601 or HGNC:2703

12. formyl coa hydrolase, EC 3.1.2.10
   formyl-CoA(4-) + water → coenzyme A(4-) + formate + proton  (cytoplasm)

13. fatty-acid--CoA ligase (hexanoate, n-C6:0)
   ATP(4-) + coenzyme A(4-) + hexanoate → AMP(2-) + hexanoyl-CoA(4-) + diphosphate(3-)  (cytoplasm)

14. Malonyl-CoA Decarboxylase cytoplasmic, EC 4.1.1.9
   proton + malonyl-CoA(5-) → acetyl-CoA(4-) + carbon dioxide  (cytoplasm)
   Genes: HGNC:7150

15. Malonyl-CoA Decarboxylase, mitochondrial, EC 4.1.1.9
   proton + malonyl-CoA(5-) → acetyl-CoA(4-) + carbon dioxide  (mitochondrion)
   Genes: HGNC:7150

16. Malonyl-CoA Decarboxylase peroxisomal, EC 4.1.1.9
   proton + malonyl-CoA(5-) → acetyl-CoA(4-) + carbon dioxide  (peroxisome)
   Genes: HGNC:7150

17. peroxisomal acyl-CoA thioesterase
   water + pristanoyl-CoA → coenzyme A(4-) + proton + pristanic acid  (peroxisome)
   Genes: HGNC:18431

18. peroxisomal acyl-CoA thioesterase
   water + phytanoyl-CoA(4-) → coenzyme A(4-) + proton + phytanate  (peroxisome)
   Genes: HGNC:18431

Genes: HGNC:82, HGNC:119, HGNC:403, HGNC:2342, HGNC:2366, HGNC:14601, HGNC:2703, HGNC:7150, HGNC:18431